AGORA2 Streptococcus pneumoniae 459 5: Cholesterol metabolism
Organism: Streptococcus pneumoniae 459 5
3 reactions and 2 genes.

- Dimethylallyl diphosphate + Isopentenyl diphosphate => Geranyl diphosphate + Diphosphate in the cytosol. Dimethylallyltranstransferase (EC 2.5.1.1), encoded by unknown genes and CGSSP4595_RS08475 and unknown gene.
- Geranyl diphosphate + Isopentenyl diphosphate => Farnesyl diphosphate + Diphosphate in the cytosol. Geranyltranstransferase (EC 2.5.1.10), encoded by CGSSP4595_RS08475 and unknown genes.
- Farnesyl diphosphate + Isopentenyl diphosphate => Diphosphate + trans,trans,cis-Geranylgeranyl diphosphate in the cytosol. Farnesyltranstransferase (Trans, Trans, Cis-Geranylgeranyl Diphosphate-Generating) (EC 2.5.1.-), encoded by CGSSP4595_RS04365.